One subsystem of B_producta (DriesClose/Validation-PaRMMoSaHN), a genome-scale metabolic model of an organism or community that the file does not name: 5 reactions and 3 genes.

reaction | equation | compartment | EC | gene rule | PMID
ATP:L-glutamate 5-phosphotransferase | ATP + L-Glutamate <=> ADP + L-Glutamyl 5-phosphate | cytosol | 2.7.2.11 | OCPOBL_08150 | -
L-glutamate-5-semialdehyde:NADP+ 5-oxidoreductase (phosphorylating) | H+ + NADPH + L-Glutamyl 5-phosphate => Phosphate + NADP + L-Glutamate5-semialdehyde | cytosol | 1.2.1.41 | OCPOBL_13910 | -
L-glutamate 5-semialdehyde dehydratase (spontaneous) | L-Glutamate5-semialdehyde => H2O + H+ + 1-Pyrroline-5-carboxylate | cytosol | - | - | -
(S)-4-Amino-5-oxopentanoate:NADP+ 5-oxidoreductase | NADPH + L-Glutamyl 1-phosphate => Phosphate + NADP + L-Glutamate1-semialdehyde | cytosol | 1.2.1.41 | OCPOBL_13910 | -
proline oxidase | L-Proline + Ubiquinone-8 => H+ + 1-Pyrroline-5-carboxylate + Ubiquinol-8 | cytosol | 1.5.1.2 | OCPOBL_12230 | -

Genes: OCPOBL_08150, OCPOBL_13910, OCPOBL_12230

Subsystem: L-Ndelta-acetylornithine biosynthesis